1496.5984.PATRIC.KEGGprot.bhi (csbl/cdifficile_diet_interactions): genome-scale metabolic model of an organism or community that the file does not name
File 1496.5984.PATRIC.KEGGprot.bhi.sbml in the GitHub repository csbl/cdifficile_diet_interactions.

The model has 1104 reactions, 1208 metabolites and 1211 genes. Metabolites by compartment: cytosol 1162, extracellular 46.
The model file names no subsystems; reactions are grouped by the subsystem or pathway that their identifiers have in BiGG, VMH, KEGG or MetaCyc, so a group may be only a fragment of its pathway.

Subsystems (reactions, genes):
- Reactions with no subsystem: 105, 178
- Purine metabolism: 74, 86
- Pyrimidine metabolism: 62, 58
- Exchange and demand reactions: 47, 0
- Porphyrin and chlorophyll metabolism: 39, 44
- Transport: 38, 0
- Glycolysis / Gluconeogenesis: 28, 64
- Cysteine and methionine metabolism: 26, 43
- Arginine and proline metabolism: 24, 47
- Fructose and mannose metabolism: 22, 79
- Fatty acid biosynthesis: 22, 15
- Alanine, aspartate and glutamate metabolism: 20, 40
- Glycine, serine and threonine metabolism: 19, 30
- Amino sugar and nucleotide sugar metabolism: 16, 25
- Pentose phosphate pathway: 16, 32
- Starch and sucrose metabolism: 16, 33
- Methane metabolism: 15, 29
- Phenylalanine, tyrosine and tryptophan biosynthesis: 15, 24
- Ubiquinone and other terpenoid-quinone biosynthesis: 15, 28
- Nicotinate and nicotinamide metabolism: 15, 16
- Glycerophospholipid metabolism: 14, 21
- Histidine metabolism: 14, 21
- Pantothenate and CoA biosynthesis: 14, 13
- One carbon pool by folate: 14, 8
- Galactose metabolism: 13, 40
- Valine, leucine and isoleucine biosynthesis: 13, 8
- Terpenoid backbone biosynthesis: 12, 14
- Folate biosynthesis: 12, 16
- Lysine biosynthesis: 12, 36
- Phenylalanine metabolism: 11, 34
- Biosynthesis of unsaturated fatty acids: 11, 5
- Pentose and glucuronate interconversions: 10, 18
- Riboflavin metabolism: 10, 15
- Tryptophan metabolism: 10, 11
- Vitamin B6 metabolism: 10, 6
- Pyruvate metabolism: 9, 26
- Drug metabolism - other enzymes: 9, 14
- Thiamine metabolism: 9, 16
- Glyoxylate and dicarboxylate metabolism: 9, 18
- Selenocompound metabolism: 8, 27
- Fatty Acid Degradation: 8, 17
- Glutathione metabolism: 8, 8
- Glycerolipid metabolism: 8, 13
- Propanoate metabolism: 8, 14
- Peptidoglycan biosynthesis: 8, 10
- Butanoate metabolism: 7, 16
- Nitrogen metabolism: 7, 17
- Chlorocyclohexane and chlorobenzene degradation: 7, 4
- Toluene degradation: 7, 4
- Chloroalkane and chloroalkene degradation: 7, 8
- Valine, leucine and isoleucine degradation: 6, 3
- Streptomycin biosynthesis: 6, 16
- Glucosinolate biosynthesis: 6, 1
- Citrate cycle (TCA cycle): 5, 5
- Ascorbate and aldarate metabolism: 5, 14
- Sulfur metabolism: 5, 6
- Cyanoamino acid metabolism: 5, 5
- Tyrosine metabolism: 5, 7
- beta-Alanine metabolism: 4, 4
- D-Glutamine and D-glutamate metabolism: 4, 5
- Lysine degradation: 4, 4
- D-Arginine and D-ornithine metabolism: 4, 4
- Benzoate degradation: 4, 9
- Aminobenzoate degradation: 4, 8
- Lipopolysaccharide biosynthesis: 4, 4
- Phenylpropanoid biosynthesis: 4, 4
- Monoterpenoid biosynthesis: 4, 1
- fatty acid beta-oxidation II (peroxisome): 3, 6
- Fluorobenzoate degradation: 3, 3
- D-Alanine metabolism: 3, 6
- Styrene degradation: 3, 6
- Biotin metabolism: 3, 4
- Lipoic acid metabolism: 3, 4
- Taurine and hypotaurine metabolism: 3, 5
- Drug metabolism - cytochrome P450: 3, 2
- Limonene and pinene degradation: 3, 4
- Inositol phosphate metabolism: 2, 3
- molybdenum cofactor biosynthesis: 2, 9
- dTDP-3-acetamido-alpha-D-fucose biosynthesis: 2, 2
- Sphingolipid metabolism: 2, 2
- Fatty acid elongation: 2, 5
- Butirosin and neomycin biosynthesis: 2, 3
- Naphthalene degradation: 2, 5
- Carbon fixation in photosynthetic organisms: 2, 8
- Caprolactam degradation: 2, 4
- Synthesis and degradation of ketone bodies: 2, 2
- Carbon fixation pathways in prokaryotes: 2, 2
- Arachidonic acid metabolism: 2, 1
- S-methyl-5'-thioadenosine degradation III: 1, 5
- Biosynthesis of vancomycin group antibiotics: 1, 2
- Steroid hormone biosynthesis: 1, 1
- superpathway of (Kdo)2-lipid A biosynthesis: 1, 3
- trehalose degradation I (low osmolarity): 1, 5
- glycerol degradation V: 1, 3
- Biosynthesis of ansamycins: 1, 6
- pyruvate fermentation to acetate and lactate I: 1, 5
- superpathway of cytosolic glycolysis (plants), pyruvate dehydrogenase and TCA cycle: 1, 2
- Aminoacyl-tRNA biosynthesis: 1, 1
- N-Glycan biosynthesis: 1, 2
- Metabolism of xenobiotics by cytochrome P450: 1, 2
- Retinol metabolism: 1, 2
- Xylene degradation: 1, 1
- Steroid degradation: 1, 1
- Tropane, piperidine and pyridine alkaloid biosynthesis: 1, 2
- Geraniol degradation: 1, 1
- C5-Branched dibasic acid metabolism: 1, 1
- citrate lyase activation: 1, 1
- Phosphonate and phosphinate metabolism: 1, 1
- cyanate degradation: 1, 2
- Carotenoid biosynthesis: 1, 1
- vancomycin resistance I: 1, 1
- enterobacterial common antigen biosynthesis: 1, 1
- Ether lipid metabolism: 1, 1
- Biosynthesis of siderophore group nonribosomal peptides: 1, 1
- acetyl-CoA fermentation to butanoate II: 1, 1
- nylon-6 oligomer degradation: 1, 1
- Biosynthesis of 12-, 14- and 16-membered macrolides: 1, 1
- L-histidine degradation I: 1, 0
- rubber biosynthesis: 1, 0
- L-lysine biosynthesis I: 1, 0
- assimilatory sulfate reduction II: 1, 0
- nitrate reduction I (denitrification): 1, 0
- iron reduction and absorption: 1, 0
- oleoresin monoterpene volatiles biosynthesis: 1, 0
- poly(ribitol phosphate) wall teichoic acid biosynthesis I (B. subtilis): 1, 0
- 4-aminophenol degradation: 1, 0
- ATP biosynthesis: 1, 0
- L-methionine biosynthesis IV (archaea): 1, 0
- 1,3-propanediol biosynthesis (engineered): 1, 0

Biomass reaction Biomass Reaction: 0.4 Protein biosynthesis + 0.15 RNA transcription + 0.05 DNA replication + 0.05 Lipid + 0.2 Cell Wall polymer + 0.2 Cofactor Pool + 20 H2O + 20 ATP => Biomass + 20 ADP + 20 Phosphate